Glycine and Serine Metabolism in an organism or community that the file does not name
Subsystem of Automatically generated model for Zebrafish-Skin-het - Zebrafish-Skin-het (SimonLammmm/ad-pd-retinoid), a genome-scale metabolic model of an organism or community that the file does not name. It holds 5 reactions.
The model file names no subsystems; reactions are grouped by the subsystem or pathway that their identifiers have in BiGG, VMH, KEGG or MetaCyc, so a group may be only a fragment of its pathway.

reaction | equation | compartment | EC | gene rule | PMID
SARCOX: sarcosine:oxygen oxidoreductase (demethylating) [cytosol] | H2O + O2 + Sarcosine => Hydrogen peroxide + Glycine + Formaldehyde | cytoplasm | 1.5.3.1 | - | -
GHMT2r: 5,10-Methylenetetrahydrofolate:glycine hydroxymethyltransferase [cytosol] | H2O + Glycine + 5,10-Methylenetetrahydrofolate <=> L-Serine + 5,6,7,8-Tetrahydrofolate | cytoplasm | 2.1.2.1 | - | -
PGCD: 3-Phospho-D-glycerate:NAD+ 2-oxidoreductase [cytosol] | NAD+ + 3-Phospho-D-glycerate => NADH + H+ + 3-Phosphohydroxypyruvate | cytoplasm | 1.1.1.95 | - | -
PSERT: 3-Phosphoserine:2-oxoglutarate aminotransferase [cytosol] | L-Glutamate + 3-Phosphohydroxypyruvate => 2-Oxoglutarate + O-Phospho-L-serine | cytoplasm | 2.6.1.52 | - | -
PSP_L: O-phospho-L-serine phosphohydrolase [cytosol] | H2O + O-Phospho-L-serine => Phosphate + L-Serine | cytoplasm | 3.1.3.3 | - | -